GCF_042849295.1 (pascalaldo/bigg_models_data): Valine, leucine, and isoleucine metabolism
Organism: an organism or community that the file does not name
19 reactions and 15 genes.
The model file names no subsystems; reactions are grouped by the subsystem or pathway that their identifiers have in BiGG, VMH, KEGG or MetaCyc, so a group may be only a fragment of its pathway.

- L-Alanine + (S)-Methylmalonate semialdehyde <=> L-3-Amino-isobutanoate + Pyruvate in the cytosol. L 3 aminoisobutyrate transaminase, no gene assigned.
- 2-Oxobutanoate + H+ + Pyruvate => (S)-2-Aceto-2-hydroxybutanoate + CO2 in the cytosol. 2-aceto-2-hydroxybutanoate synthase (EC 2.2.1.6), encoded by CLOINNGCF_042849295_05850 or CLOINNGCF_042849295_21900 or CLOINNGCF_042849295_21905 or (CLOINNGCF_042849295_05850 and CLOINNGCF_042849295_21900) or (CLOINNGCF_042849295_21900 and CLOINNGCF_042849295_21905). Rhea 27654, 27655; KEGG R08648; MetaNetX MNXR95260.
- (S)-2-Aceto-2-hydroxybutanoate + H+ + Nicotinamide adenine dinucleotide phosphate - reduced <=> (R)-2,3-Dihydroxy-3-methylpentanoate + Nicotinamide adenine dinucleotide phosphate in the cytosol. Ketol-acid reductoisomerase (2-Acetolactate) (EC 1.1.1.86), encoded by CLOINNGCF_042849295_05840. Rhea 13493, 13494; MetaNetX MNXR100902.
- (R)-2,3-Dihydroxy-3-methylpentanoate => (S)-3-Methyl-2-oxopentanoate + H2O in the cytosol. Dihydroxy-acid dehydratase (2,3-dihydroxy-3-methylpentanoate) (EC 4.2.1.9), encoded by CLOINNGCF_042849295_05835. Rhea 27694, 27695; KEGG R05070; MetaNetX MNXR97359.
- 2-Oxoglutarate + L-Isoleucine <=> (S)-3-Methyl-2-oxopentanoate + L-Glutamate in the cytosol. Isoleucine transaminase (EC 2.6.1.42), encoded by CLOINNGCF_042849295_06485. Rhea 24801, 24802; KEGG R02199; MetaNetX MNXR96228.
- 2-Oxoglutarate + L-Leucine <=> 4-Methyl-2-oxopentanoate + L-Glutamate in the cytosol. Leucine transaminase (EC 2.6.1.42, 2.6.1.6, 2.6.1.67), encoded by CLOINNGCF_042849295_06485. Rhea 18321, 18322; KEGG R01090; MetaNetX MNXR96229.
- H2O + L-Leucine + Nicotinamide adenine dinucleotide <=> 4-Methyl-2-oxopentanoate + H+ + Nicotinamide adenine dinucleotide - reduced + Ammonium in the cytosol. L leucine dehydrogenase (EC 1.4.1.9), no gene assigned. Rhea 12220, 12221; KEGG R01088; MetaNetX MNXR101096.
- 2-Oxoglutarate + L-Valine <=> 3-Methyl-2-oxobutanoate + L-Glutamate in the cytosol. Valine transaminase (EC 2.6.1.42, 2.6.1.6), encoded by CLOINNGCF_042849295_06485. Rhea 24813, 24814; KEGG R01214; MetaNetX MNXR96230.
- 3-Methyl-2-oxobutanoate + Acetyl-CoA + H2O => 3-Carboxy-3-hydroxy-4-methylpentanoate + Coenzyme A + H+ in the cytosol. 2-isopropylmalate synthase (EC 2.3.3.13), encoded by CLOINNGCF_042849295_01310. Rhea 21524, 21525; KEGG R01213; MetaNetX MNXR100879.
- 2-Isopropylmaleate + H2O <=> 3-Carboxy-3-hydroxy-4-methylpentanoate in the cytosol. 2-isopropylmalate hydratase (EC 4.2.1.33), encoded by CLOINNGCF_042849295_01315 and CLOINNGCF_042849295_01320. Rhea 16293, 16294; KEGG R03968; MetaNetX MNXR100826.
- 3-Methyl-2-oxobutanoate + L-Alanine <=> Pyruvate + L-Valine in the cytosol. Valine-pyruvate aminotransferase (EC 2.6.1.66), encoded by CLOINNGCF_042849295_05765. Rhea 22912, 22913; KEGG R01215; MetaNetX MNXR105217.
- H+ + 2 Pyruvate => (S)-2-Acetolactate + CO2 in the cytosol. Acetolactate synthase (EC 2.2.1.6), encoded by CLOINNGCF_042849295_05850 or CLOINNGCF_042849295_21900 or CLOINNGCF_042849295_21905 or (CLOINNGCF_042849295_21900 and CLOINNGCF_042849295_21905). Rhea 25249, 25250; KEGG R00226; MetaNetX MNXR95271.
- (R)-2,3-Dihydroxy-3-methylbutanoate + Nicotinamide adenine dinucleotide phosphate <=> (S)-2-Acetolactate + H+ + Nicotinamide adenine dinucleotide phosphate - reduced in the cytosol. Ketol-acid reductoisomerase (2,3-dihydroxy-3-methylbutanoate) (EC 1.1.1.383, 1.1.1.86), encoded by CLOINNGCF_042849295_05840. Rhea 22068, 22069; KEGG R04439; MetaNetX MNXR97523.
- (R)-2,3-Dihydroxy-3-methylbutanoate => 3-Methyl-2-oxobutanoate + H2O in the cytosol. Dihydroxy-acid dehydratase (2,3-dihydroxy-3-methylbutanoate) (EC 4.2.1.9), encoded by CLOINNGCF_042849295_05835. Rhea 24809, 24810; KEGG R04441; MetaNetX MNXR97358.
- 3-Carboxy-2-hydroxy-4-methylpentanoate + Nicotinamide adenine dinucleotide => 3-Carboxy-4-methyl-2-oxopentanoate + H+ + Nicotinamide adenine dinucleotide - reduced in the cytosol. 3-isopropylmalate dehydrogenase (EC 1.1.1.85), encoded by CLOINNGCF_042849295_01325 or CLOINNGCF_042849295_20830. Rhea 10892, 10893; KEGG R04426; MetaNetX MNXR100878.
- 3-Carboxy-4-methyl-2-oxopentanoate + H+ => 4-Methyl-2-oxopentanoate + CO2 in the cytosol. 2-Oxo-4-methyl-3-carboxypentanoate decarboxylation (EC 1.1.1.85), encoded by CLOINNGCF_042849295_01325 or CLOINNGCF_042849295_20830 (can also be spontaneous). Rhea 25078, 25079; KEGG R01652; MetaNetX MNXR102180.
- 3-Carboxy-2-hydroxy-4-methylpentanoate <=> 2-Isopropylmaleate + H2O in the cytosol. 3-isopropylmalate dehydratase (EC 4.2.1.33), encoded by CLOINNGCF_042849295_01315 and CLOINNGCF_042849295_01320. Rhea 10676, 10677; KEGG R04001; MetaNetX MNXR100827.
- Flavin adenine dinucleotide oxidized + 2-methylbutanoyl-CoA => Trans-2-Methylbut-2-enoyl-CoA + Flavin adenine dinucleotide reduced + 4 H+ in the cytosol. MB2CFO, encoded by CLOINNGCF_042849295_02080.
- L-Threonine => 2-Oxobutanoate + Ammonium in the cytosol. L-threonine deaminase (EC 4.3.1.19), encoded by CLOINNGCF_042849295_05855 or CLOINNGCF_042849295_07780. Rhea 22108, 22109; KEGG R00996; MetaNetX MNXR104714.

Genes: CLOINNGCF_042849295_05850, CLOINNGCF_042849295_21900, CLOINNGCF_042849295_21905, CLOINNGCF_042849295_05835, CLOINNGCF_042849295_06485, CLOINNGCF_042849295_01325, CLOINNGCF_042849295_20830, CLOINNGCF_042849295_01315, CLOINNGCF_042849295_01320, CLOINNGCF_042849295_01310, CLOINNGCF_042849295_05840, CLOINNGCF_042849295_02080, CLOINNGCF_042849295_05855, CLOINNGCF_042849295_07780, CLOINNGCF_042849295_05765